# Cardiolipin Biosynthesis CL(18:2(9Z,12Z)/18:2(9Z,12Z)/22:6(4Z,7Z,10Z,13Z,16Z,19Z)/16:1(9Z)) (SMP0029443, PW030320)

Organism: Homo sapiens
Category: Metabolic

## Description
Cardiolipin (CL) is an important component of the inner mitochondrial membrane where it constitutes about 20% of the total lipid composition. It is essential for the optimal function of numerous enzymes that are involved in mitochondrial energy metabolism. (Wikipedia) Cardiolipin biosynthesis occurs mainly in the mitochondria, but there also exists an alternative synthesis route for CDP-diacylglycerol that takes place in the endoplasmic reticulum. This second route may supplement this pathway. All membrane-localized enzymes are coloured dark green in the image. First, dihydroxyacetone phosphate (or glycerone phosphate) from glycolysis is used by the cytosolic enzyme glycerol-3-phosphate dehydrogenase [NAD(+)] to synthesize sn-glycerol 3-phosphate. Second, the mitochondrial outer membrane enzyme glycerol-3-phosphate acyltransferase esterifies an acyl-group to the sn-1 position of sn-glycerol 3-phosphate to form 1-acyl-sn-glycerol 3-phosphate (lysophosphatidic acid or LPA). Third, the enzyme 1-acyl-sn-glycerol-3-phosphate acyltransferase converts LPA into phosphatidic acid (PA or 1,2-diacyl-sn-glycerol 3-phosphate) by esterifying an acyl-group to the sn-2 position of the glycerol backbone. PA is then transferred to the inner mitochondrial membrane to continue cardiolipin synthesis. Fourth, magnesium-dependent phosphatidate cytidylyltransferase catalyzes the conversion of PA into CDP-diacylglycerol. Fifth, CDP-diacylglycerol--glycerol-3-phosphate 3-phosphatidyltransferase synthesizes phosphatidylglycerophosphate (PGP). Sixth, phosphatidylglycerophosphatase and protein-tyrosine phosphatase dephosphorylates PGP to form phosphatidylglycerol (PG). Last, cardiolipin synthase catalyzes the synthesis of cardiolipin by transferring a phosphatidyl group from a second CDP-diacylglycerol to PG. It requires a divalent metal cation cofactor.

## Reactions
1. NADH + Dihydroxyacetone phosphate + Hydrogen Ion => NAD + Glycerol 3-phosphate; catalyst: Glycerol-3-phosphate dehydrogenase [NAD(+)], cytoplasmic (GPD1)
2. Linoleoyl-CoA + Glycerol 3-phosphate => Coenzyme A + LPA(18:2(9Z,12Z)/0:0); catalyst: Glycerol-3-phosphate acyltransferase 1, mitochondrial (GPAM)
3. Linoleoyl-CoA + LPA(18:2(9Z,12Z)/0:0) => Coenzyme A + PA(18:2(9Z,12Z)/18:2(9Z,12Z)); catalyst: 1-acyl-sn-glycerol-3-phosphate acyltransferase epsilon (AGPAT5)
4. Cytidine triphosphate + PA(18:2(9Z,12Z)/18:2(9Z,12Z)) => CDP-DG(18:2(9Z,12Z)/18:2(9Z,12Z)) + Pyrophosphate; catalyst: Phosphatidate cytidylyltransferase 2 (CDS2); EC 2.7.7.41
5. CDP-DG(18:2(9Z,12Z)/18:2(9Z,12Z)) + Glycerol 3-phosphate => Cytidine monophosphate + PGP(18:2(9Z,12Z)/18:2(9Z,12Z)); catalyst: CDP-diacylglycerol--glycerol-3-phosphate 3-phosphatidyltransferase, mitochondrial (PGS1); EC 2.7.8.5
6. Water + PGP(18:2(9Z,12Z)/18:2(9Z,12Z)) => Phosphate + PG(18:2(9Z,12Z)/18:2(9Z,12Z)); catalyst: Phosphatidylglycerophosphatase and protein-tyrosine phosphatase 1 (PTPMT1)
7. PG(18:2(9Z,12Z)/18:2(9Z,12Z)) + CDP-DG(22:6(4Z,7Z,10Z,13Z,16Z,19Z)/16:1(9Z)) => Cytidine monophosphate + CL(18:2(9Z,12Z)/18:2(9Z,12Z)/22:6(4Z,7Z,10Z,13Z,16Z,19Z)/16:1(9Z)); catalyst: Cardiolipin synthase (CRLS1)

## Linked pathways
Glycolysis via Dihydroxyacetone phosphate

## Proteins
Phosphatidate cytidylyltransferase 2 (CDS2, O95674); Cardiolipin synthase (CRLS1, Q9UJA2); CDP-diacylglycerol--glycerol-3-phosphate 3-phosphatidyltransferase, mitochondrial (PGS1, Q32NB8); Glycerol-3-phosphate acyltransferase 1, mitochondrial (GPAM, Q9HCL2); Glycerol-3-phosphate dehydrogenase [NAD(+)], cytoplasmic (GPD1, P21695); Phosphatidylglycerophosphatase and protein-tyrosine phosphatase 1 (PTPMT1, Q8WUK0); 1-acyl-sn-glycerol-3-phosphate acyltransferase epsilon (AGPAT5, Q9NUQ2)

## Metabolites
CDP-DG(18:2(9Z,12Z)/18:2(9Z,12Z)); CDP-DG(22:6(4Z,7Z,10Z,13Z,16Z,19Z)/16:1(9Z)); CL(18:2(9Z,12Z)/18:2(9Z,12Z)/22:6(4Z,7Z,10Z,13Z,16Z,19Z)/16:1(9Z)); Coenzyme A; Cytidine monophosphate; Cytidine triphosphate; Dihydroxyacetone phosphate; Glycerol 3-phosphate; Hydrogen Ion; LPA(18:2(9Z,12Z)/0:0); Linoleoyl-CoA; NAD; NADH; PA(18:2(9Z,12Z)/18:2(9Z,12Z)); PG(18:2(9Z,12Z)/18:2(9Z,12Z)); PGP(18:2(9Z,12Z)/18:2(9Z,12Z)); Phosphate; Pyrophosphate; Water

## References
PMID 16678169, PMID 21173190, PMID 22409430, PMID 18238778, PMID 16460752, PMID 24549054, PMID 7772607, PMID 14702039, PMID 17974005